Fatty Acid Biosynthesis FASII in Paraburkholderia xenovorans LB400
Subsystem of Burkholderia xenovorans LB400 SEED model (ModelSEED/ProjectNotebooks), a genome-scale metabolic model of Paraburkholderia xenovorans LB400. It holds 40 reactions and 36 genes.

1. (3R)-3-Hydroxybutanoyl-[acyl-carrier-protein] hydro-lyase (rxn05333), EC 2.3.1.85
   (R)-3-Hydroxydecanoyl-[acyl-carrier protein] <=> H2O + (2E)-Decenoyl-[acp]  (cytosol)
   Genes: (peg.5459) or (peg.6835)

2. Decanoyl-[acyl-carrier protein]:malonyl-CoA (rxn05356), EC 1.3.1.10
   NADPH + H+ + (2E)-Decenoyl-[acp] => NADP + Decanoyl-ACP  (cytosol)
   Genes: peg.1813

3. Decanoyl-[acyl-carrier protein]:malonyl-[acyl-carrier-protein] (rxn05348), EC 2.3.1.41
   H+ + Decanoyl-ACP + Malonyl-acyl-carrierprotein- => CO2 + 3-oxododecanoyl-acp + ACP  (cytosol)
   Genes: (peg.2014 and peg.2886) or (peg.2016 and peg.2886) or (peg.2882 and peg.2886) or (peg.2886 and peg.3696) or (peg.2886 and peg.3702)

4. (3R)-3-Hydroxydodecanoyl-[acyl-carrier-protein]:NADP+ oxidoreductase (rxn05340), EC 1.1.1.100
   NADP + D-3-Hydroxydodecanoyl-[acp] <=> NADPH + H+ + 3-oxododecanoyl-acp  (cytosol)
   Genes: (peg.1754) or (peg.2093) or (peg.234) or (peg.2595) or (peg.2649) or (peg.2742) or (peg.2884) or (peg.3143) or (peg.402) or (peg.6040) or (peg.6142) or (peg.6167) or (peg.7313) or (peg.8091) or (peg.8161) or (peg.8189) or (peg.8192)

5. acetyl-CoA:[acyl-carrier-protein] S-acetyltransferase (rxn05349), EC 2.3.1.38
   Acetyl-CoA + ACP <=> CoA + Acetyl-ACP  (cytosol)
   Genes: (peg.2014 and peg.2886) or (peg.2016 and peg.2886) or (peg.2882 and peg.2886) or (peg.2886 and peg.3696) or (peg.2886 and peg.3702)

6. Acyl-[acyl-carrier-protein]:malonyl-[acyl-carrier-protein] (rxn05347), EC 2.3.1.41
   H+ + Malonyl-acyl-carrierprotein- + Acetyl-ACP => CO2 + Acetoacetyl-ACP + ACP  (cytosol)
   Genes: (peg.2014 and peg.2886) or (peg.2016 and peg.2886) or (peg.2882 and peg.2886) or (peg.2886 and peg.3696) or (peg.2886 and peg.3702)

7. (3R)-3-Hydroxybutanoyl-[acyl-carrier protein]:NADP+ oxidoreductase (rxn05339), EC 1.1.1.100
   NADP + (R)-3-Hydroxybutanoyl-[acyl-carrier protein] <=> NADPH + H+ + Acetoacetyl-ACP  (cytosol)
   Genes: (peg.1754) or (peg.2093) or (peg.234) or (peg.2595) or (peg.2649) or (peg.2742) or (peg.2884) or (peg.3143) or (peg.402) or (peg.6040) or (peg.6142) or (peg.6167) or (peg.7313) or (peg.8091) or (peg.8161) or (peg.8189) or (peg.8192)

8. CoA:apo-[acyl-carrier-protein] pantetheinephosphotransferase (rxn06023), EC 2.7.8.7
   CoA + apo-ACP <=> Adenosine 3-5-bisphosphate + ACP  (cytosol)
   Genes: peg.2899

9. malonyl-ACP:[acyl-carrier-protein] transferase (rxn05465), EC 2.3.1.0
   Malonyl-CoA + ACP <=> CoA + Malonyl-acyl-carrierprotein-  (cytosol)
   Genes: peg.2883

10. butyryl-[acyl-carrier protein]:malonyl-[acyl-carrier-protein] (rxn05346), EC 2.3.1.41
   H+ + Butyryl-ACP + Malonyl-acyl-carrierprotein- => CO2 + 3-Oxohexanoyl-[acp] + ACP  (cytosol)
   Genes: (peg.2014 and peg.2886) or (peg.2016 and peg.2886) or (peg.2882 and peg.2886) or (peg.2886 and peg.3696) or (peg.2886 and peg.3702)

11. (3R)-3-Hydroxyhexanoyl-[acyl-carrier-protein]:NADP+ oxidoreductase (rxn05337), EC 1.1.1.100
   NADP + D-3-Hydroxyhexanoyl-[acp] <=> NADPH + H+ + 3-Oxohexanoyl-[acp]  (cytosol)
   Genes: (peg.1754) or (peg.2093) or (peg.234) or (peg.2595) or (peg.2649) or (peg.2742) or (peg.2884) or (peg.3143) or (peg.402) or (peg.6040) or (peg.6142) or (peg.6167) or (peg.7313) or (peg.8091) or (peg.8161) or (peg.8189) or (peg.8192)

12. Tetradecanoyl-[acyl-carrier protein]:malonyl-[acyl-carrier-protein] (rxn05344), EC 2.3.1.41
   H+ + Myristoyl-ACP + Malonyl-acyl-carrierprotein- => CO2 + 3-oxohexadecanoyl-acp + ACP  (cytosol)
   Genes: (peg.2014 and peg.2886) or (peg.2016 and peg.2886) or (peg.2882 and peg.2886) or (peg.2886 and peg.3696) or (peg.2886 and peg.3702)

13. (3R)-3-Hydroxypalmitoyl-[acyl-carrier-protein]:NADP+ oxidoreductase (rxn05336), EC 1.1.1.100
   NADP + R-3-hydroxypalmitoyl-acyl-carrierprotein- <=> NADPH + H+ + 3-oxohexadecanoyl-acp  (cytosol)
   Genes: (peg.1754) or (peg.2093) or (peg.234) or (peg.2595) or (peg.2649) or (peg.2742) or (peg.2884) or (peg.3143) or (peg.402) or (peg.6040) or (peg.6142) or (peg.6167) or (peg.7313) or (peg.8091) or (peg.8161) or (peg.8189) or (peg.8192)

14. hexanoyl-[acyl-carrier protein]:malonyl-[acyl-carrier-protein] (rxn05350), EC 2.3.1.41
   H+ + Hexanoyl-ACP + Malonyl-acyl-carrierprotein- => CO2 + 3-oxooctanoyl-acp + ACP  (cytosol)
   Genes: (peg.2014 and peg.2886) or (peg.2016 and peg.2886) or (peg.2882 and peg.2886) or (peg.2886 and peg.3696) or (peg.2886 and peg.3702)

15. (3R)-3-Hydroxyoctanoyl-[acyl-carrier-protein]:NADP+ oxidoreductase (rxn05341), EC 1.1.1.100
   NADP + (R)-3-Hydroxyoctanoyl-[acyl-carrier protein] <=> NADPH + H+ + 3-oxooctanoyl-acp  (cytosol)
   Genes: (peg.1754) or (peg.2093) or (peg.234) or (peg.2595) or (peg.2649) or (peg.2742) or (peg.2884) or (peg.3143) or (peg.402) or (peg.6040) or (peg.6142) or (peg.6167) or (peg.7313) or (peg.8091) or (peg.8161) or (peg.8189) or (peg.8192)

16. dodecanoyl-[acyl-carrier-protein]:malonyl-[acyl-carrier-protein] (rxn05345), EC 2.3.1.41
   H+ + Dodecanoyl-ACP + Malonyl-acyl-carrierprotein- => CO2 + 3-oxotetradecanoyl-acp + ACP  (cytosol)
   Genes: (peg.2014 and peg.2886) or (peg.2016 and peg.2886) or (peg.2882 and peg.2886) or (peg.2886 and peg.3696) or (peg.2886 and peg.3702)

17. (3R)-3-Hydroxytetradecanoyl-[acyl-carrier-protein]:NADP+ (rxn05342), EC 1.1.1.100
   NADP + HMA <=> NADPH + H+ + 3-oxotetradecanoyl-acp  (cytosol)
   Genes: (peg.1754) or (peg.2093) or (peg.234) or (peg.2595) or (peg.2649) or (peg.2742) or (peg.2884) or (peg.3143) or (peg.402) or (peg.6040) or (peg.6142) or (peg.6167) or (peg.7313) or (peg.8091) or (peg.8161) or (peg.8189) or (peg.8192)

18. Octanoyl-[acyl-carrier protein]:malonyl-[acyl-carrier-protein] (rxn05343), EC 2.3.1.41
   H+ + Octanoyl-ACP + Malonyl-acyl-carrierprotein- => CO2 + 3-oxodecanoyl-acp + ACP  (cytosol)
   Genes: (peg.2014 and peg.2886) or (peg.2016 and peg.2886) or (peg.2882 and peg.2886) or (peg.2886 and peg.3696) or (peg.2886 and peg.3702)

19. (3R)-3-Hydroxydecanoyl-[acyl-carrier-protein]:NADP+ oxidoreductase (rxn05338), EC 1.1.1.100
   NADP + (R)-3-Hydroxydecanoyl-[acyl-carrier protein] <=> NADPH + H+ + 3-oxodecanoyl-acp  (cytosol)
   Genes: (peg.1754) or (peg.2093) or (peg.234) or (peg.2595) or (peg.2649) or (peg.2742) or (peg.2884) or (peg.3143) or (peg.402) or (peg.6040) or (peg.6142) or (peg.6167) or (peg.7313) or (peg.8091) or (peg.8161) or (peg.8189) or (peg.8192)

20. Decanoyl-[acyl-carrier protein]:malonyl-CoA (rxn05327), EC 1.3.1.9
   NADH + H+ + (2E)-Decenoyl-[acp] => NAD + Decanoyl-ACP  (cytosol)
   Genes: (peg.4546) or (peg.5517) or (peg.6817)

21. (3R)-3-Hydroxybutanoyl-[acyl-carrier-protein] hydro-lyase (rxn05330), EC 2.3.1.85
   D-3-Hydroxyhexanoyl-[acp] <=> H2O + (2E)-Hexenoyl-[acp]  (cytosol)
   Genes: (peg.5459) or (peg.6835)

22. Hexanoyl-[acyl-carrier protein]:oxoacyl- and enoyl-reducing and (rxn05357), EC 1.3.1.10
   NADPH + H+ + (2E)-Hexenoyl-[acp] => NADP + Hexanoyl-ACP  (cytosol)
   Genes: peg.1813

23. Hexanoyl-[acyl-carrier protein]:malonyl-CoA (rxn05326), EC 1.3.1.9
   NADH + H+ + (2E)-Hexenoyl-[acp] => NAD + Hexanoyl-ACP  (cytosol)
   Genes: (peg.4546) or (peg.5517) or (peg.6817)

24. (3R)-3-Hydroxypalmitoyl-[acyl-carrier-protein] hydro-lyase (rxn05335), EC 2.3.1.85
   HMA <=> H2O + (2E)-Tetradecenoyl-[acp]  (cytosol)
   Genes: (peg.5459) or (peg.6835)

25. Tetradecanoyl-[acyl-carrier protein]:malonyl-CoA (rxn05323), EC 1.3.1.9
   NADH + H+ + (2E)-Tetradecenoyl-[acp] => NAD + Myristoyl-ACP  (cytosol)
   Genes: (peg.4546) or (peg.5517) or (peg.6817)

26. Tetradecanoyl-[acyl-carrier protein]:malonyl-CoA (rxn05351), EC 1.3.1.10
   NADPH + H+ + (2E)-Tetradecenoyl-[acp] => NADP + Myristoyl-ACP  (cytosol)
   Genes: peg.1813

27. (3R)-3-Hydroxybutanoyl-[acyl-carrier-protein] hydro-lyase (rxn05334), EC 2.3.1.85
   (R)-3-Hydroxyoctanoyl-[acyl-carrier protein] <=> H2O + (2E)-Octenoyl-[acp]  (cytosol)
   Genes: (peg.5459) or (peg.6835)

28. Octanoyl-[acyl-carrier protein]:malonyl-CoA (rxn05352), EC 1.3.1.10
   NADPH + H+ + (2E)-Octenoyl-[acp] => NADP + Octanoyl-ACP  (cytosol)
   Genes: peg.1813

29. Octanoyl-[acyl-carrier protein]:malonyl-CoA (rxn05325), EC 1.3.1.9
   NADH + H+ + (2E)-Octenoyl-[acp] => NAD + Octanoyl-ACP  (cytosol)
   Genes: (peg.4546) or (peg.5517) or (peg.6817)

30. (3R)-3-Hydroxypalmitoyl-[acyl-carrier-protein] hydro-lyase (rxn05332), EC 2.3.1.85
   R-3-hydroxypalmitoyl-acyl-carrierprotein- <=> H2O + (2E)-Hexadecenoyl-[acp]  (cytosol)
   Genes: (peg.5459) or (peg.6835)

31. Hexadecanoyl-[acyl-carrier protein]:malonyl-CoA (rxn05328), EC 1.3.1.9
   NADH + H+ + (2E)-Hexadecenoyl-[acp] => NAD + hexadecanoyl-acp  (cytosol)
   Genes: (peg.4546) or (peg.5517) or (peg.6817)

32. Hexadecanoyl-[acyl-carrier protein:malonyl-CoA (rxn05354), EC 1.3.1.10
   NADPH + H+ + (2E)-Hexadecenoyl-[acp] => NADP + hexadecanoyl-acp  (cytosol)
   Genes: peg.1813

33. (3R)-3-Hydroxybutanoyl-[acyl-carrier-protein] hydro-lyase (rxn05329), EC 4.2.1.58
   (R)-3-Hydroxybutanoyl-[acyl-carrier protein] <=> H2O + But-2-enoyl-[acyl-carrier protein]  (cytosol)
   Genes: (peg.5459) or (peg.6835)

34. Butyryl-[acyl-carrier protein]:malonyl-CoA (rxn05322), EC 1.3.1.9
   NADH + H+ + But-2-enoyl-[acyl-carrier protein] => NAD + Butyryl-ACP  (cytosol)
   Genes: (peg.4546) or (peg.5517) or (peg.6817)

35. Butyryl-[acyl-carrier protein]:malonyl-CoA (rxn05353), EC 1.3.1.10
   NADPH + H+ + But-2-enoyl-[acyl-carrier protein] => NADP + Butyryl-ACP  (cytosol)
   Genes: peg.1813

36. (3R)-3-Hydroxybutanoyl-[acyl-carrier-protein] hydro-lyase (rxn05331), EC 2.3.1.85
   D-3-Hydroxydodecanoyl-[acp] <=> H2O + (2E)-Dodecenoyl-[acp]  (cytosol)
   Genes: (peg.5459) or (peg.6835)

37. Dodecanoyl-[acyl-carrier protein]:malonyl-CoA (rxn05324), EC 1.3.1.9
   NADH + H+ + (2E)-Dodecenoyl-[acp] => NAD + Dodecanoyl-ACP  (cytosol)
   Genes: (peg.4546) or (peg.5517) or (peg.6817)

38. Dodecanoyl-[acyl-carrier protein]: malonyl-CoA (rxn05355), EC 1.3.1.10
   NADPH + H+ + (2E)-Dodecenoyl-[acp] => NADP + Dodecanoyl-ACP  (cytosol)
   Genes: peg.1813

39. Acetyl-CoA:carbon-dioxide ligase (ADP-forming) (rxn06673), EC 6.4.1.2
   Acetyl-CoA + Carboxybiotin-carboxyl-carrier protein <=> Malonyl-CoA + Holo-[carboxylase]  (cytosol)
   Genes: peg.429 and peg.5524

40. biotin-carboxyl-carrier-protein:carbon-dioxide ligase (ADP-forming) (rxn06672), EC 6.3.4.14
   ATP + H2CO3 + Holo-[carboxylase] <=> ADP + Phosphate + H+ + Carboxybiotin-carboxyl-carrier protein  (cytosol)
   Genes: peg.526 and peg.527 and peg.7181